A KEGG organism pathway
Organism: Staphylococcus aureus subsp. aureus JKD6008 (MRSA/VISA) (Prokaryotes > Bacteria > Bacilli > Staphylococcus)
Derived from the reference map by orthology, which does not show that the pathway is active here.

Genes
SAA6008_01519: 5-formyltetrahydrofolate cyclo-ligase family protein [K01934; EC 6.3.3.2]
dfrA (SAA6008_01394): trimethoprim-sensitive dihydrofolate reductase [K00287; EC 1.5.1.3]
SAA6008_01970: dihydrofolate reductase [K00287; EC 1.5.1.3]
glyA (SAA6008_02151): serine hydroxymethyl transferase [K00600; EC 2.1.2.1]
thyA (SAA6008_01395): thymidylate synthase [K00560; EC 2.1.1.45]
thyA_1 (SAA6008_01971): thymidylate synthase, ThyA_1 [K00560; EC 2.1.1.45]

Name of this pathway: Folate transport and metabolism - Staphylococcus aureus subsp. aureus JKD6008 (MRSA/VISA)
KEGG pathway suk04981
Class: Organismal Systems > Digestive system
